One subsystem of AGORA2 Escherichia coli O104 H4 str ON2011, a genome-scale metabolic model of Escherichia coli O104 H4 str ON2011, version 2.01: 21 reactions and 22 genes.

1. acetyl-CoA C-acyltransferase (butanoyl-CoA) (r), EC 2.3.1.16
   Acetyl-CoA + Butanoyl-CoA ⇌ 3-Oxohexanoyl-CoA + CoA  (cytosol)
   Genes: (WP_000531990.1 or WP_000438788.1 or O79_RS0123610 or O79_RS0103295) or (O79_RS0100785 or WP_001206184.1 or O79_RS0103295 or WP_000656051.1 or O79_RS0123610)

2. acetyl-CoA C-acyltransferase (hexanoyl-CoA) (r), EC 2.3.1.16
   Acetyl-CoA + Hexanoyl-CoA (n-C6:0CoA) ⇌ 3-Oxooctanoyl-CoA + CoA  (cytosol)
   Genes: WP_000531990.1 or O79_RS0103295 or O79_RS0123610 or WP_000438788.1

3. acetyl-CoA C-acyltransferase (octanoyl-CoA) (r), EC 2.3.1.16
   Acetyl-CoA + Octanoyl-CoA (n-C8:0CoA) ⇌ 3-Oxodecanoyl-CoA + CoA  (cytosol)
   Genes: WP_000531990.1 or WP_000438788.1 or O79_RS0123610 or O79_RS0103295

4. acetyl-CoA C-acyltransferase (decanoyl-CoA) (r), EC 2.3.1.16
   Acetyl-CoA + Decanoyl-CoA (n-C10:0CoA) ⇌ 3-Oxododecanoyl-CoA + CoA  (cytosol)
   Genes: O79_RS0103295 or O79_RS0123610 or WP_000438788.1 or WP_000531990.1

5. acetyl-CoA C-acyltransferase (dodecanoyl-CoA) (r), EC 2.3.1.16
   Acetyl-CoA + Dodecanoyl-CoA (n-C12:0CoA) ⇌ 3-Oxotetradecanoyl-CoA + CoA  (cytosol)
   Genes: WP_000531990.1 or O79_RS0103295 or O79_RS0123610 or WP_000438788.1

6. acetyl-CoA C-acyltransferase (tetradecanoyl-CoA) (r), EC 2.3.1.16
   Acetyl-CoA + Tetradecanoyl-CoA (n-C14:0CoA) ⇌ 3-oxopalmitoyl-CoA(4-) + CoA  (cytosol)
   Genes: WP_000438788.1 or O79_RS0123610 or O79_RS0103295 or WP_000531990.1

7. O-Acylcarnitine acylhydrolase
   H2O + O-Acylcarnitine ⇌ R total + L-Carnitine + H+  (cytosol)
   Genes: WP_000815435.1 or O79_RS0113300

8. crotonobetainyl-CoA: carnitine CoA transferase, EC 2.8.3.21
   L-Carnitine + crotonobetainyl-CoA ⇌ L-Carnitinyl-CoA + crotonobetaine  (cytosol)
   Genes: O79_RS0116825

9. Butyrobetainyl-CoA conversion to crotonobetainyl-CoA
   gamma-butyrobetainyl-CoA + NAD+ ⇌ crotonobetainyl-CoA + H+ + NADH  (cytosol)

10. Acylcoa Hydrolase, Cis, Cis-11, 14-Eicosadienoyl Coenzyme A
   cis,cis-11,14-eicosadienoyl-CoA + H2O → CoA + Cis,Cis-11,14-Eicosadienoic Acid + H+  (cytosol)
   Genes: O79_RS0104175 or O79_RS0115175

11. (13Z,16Z)-Docosadi-13,16-enoyl-CoA hydrolase
   (13Z,16Z)-Docosadi-13,16-enoyl-CoA + H2O ⇌ CoA + 13,16-Docosadienoic acid + 2 H+  (cytosol)
   Genes: O79_RS0115175 or O79_RS0104175

12. fatty-acyl-ACP hydrolase, EC 3.1.2.21
   H2O + Octanoyl-ACP (n-C8:0ACP) → acyl carrier protein + H+ + octanoate (n-C8:0)  (cytosol)
   Genes: O79_RS0104175 or O79_RS0115175

13. Acetyl Coenzyme A Acp Transacylase, EC 2.3.1.38
   acyl carrier protein + Acetyl-CoA ⇌ Acetyl-ACP + CoA  (cytosol)
   Genes: O79_RS0110460 and O79_RS0110440

14. fatty-acyl-ACP hydrolase
   Decanoyl-ACP (n-C10:0ACP) + H2O ⇌ acyl carrier protein + caprate + H+  (cytosol)
   Genes: O79_RS0104175 or O79_RS0115175

15. Malonyl Coenzyme A-Acp Transacylase, EC 2.3.1.85
   acyl carrier protein + Malonyl-CoA ⇌ CoA + Malonyl-[acyl-carrier protein]  (cytosol)
   Genes: WP_000191371.1 or O79_RS0110455

16. (3S)-3-Hydroxyacyl-CoA:NAD+ oxidoreductase
   (S)-3-Hydroxyacyl-CoA + NAD+ ⇌ 3-Oxoacyl-CoA + H+ + NADH  (cytosol)
   Genes: O79_RS0123615 or O79_RS0103300

17. Palmitoyl Coenzyme A Hydrolase, EC 3.1.2.2
   clupanodonyl CoA + H2O → clupanodonic acid + CoA + H+  (cytosol)
   Genes: O79_RS0115175 or O79_RS0104175

18. Palmitoyl Coenzyme A Hydrolase, EC 3.1.2.2
   11Z,14Z,17Z-Eicosatrienoyl Coenzyme A + H2O → 11,14,17-Eicosatrienoic acid + CoA + H+  (cytosol)
   Genes: O79_RS0104175 or O79_RS0115175

19. Palmitoyl Coenzyme A Hydrolase, EC 3.1.2.2
   adrenyl coenzyme A + H2O → adrenic acid + CoA + H+  (cytosol)
   Genes: O79_RS0115175 or O79_RS0104175

20. Palmitoyl-CoA:retinol O-acyltransferase
   O2 + Palmitoyl-CoA (n-C16:0CoA) + All-trans-Retinol → Retinyl Palmitate + CoA + H2O  (cytosol)
   Genes: WP_000086722.1 or O79_RS0103515

21. (5-Glutamyl)-Peptide:Amino-Acid 5-Glutamyltransferase Arachidonic Acid Metabolism, EC 3.4.19.14
   H2O + leukotriene C4(2-) ⇌ L-glutamate + Leukotriene D4  (cytosol)
   Genes: WP_000568407.1 or WP_000513775.1

Genes: WP_000531990.1, WP_000438788.1, O79_RS0123610, O79_RS0103295, O79_RS0100785, WP_001206184.1, WP_000656051.1, WP_000815435.1, O79_RS0113300, O79_RS0110460, O79_RS0110440, O79_RS0104175, O79_RS0115175, O79_RS0116825, O79_RS0123615, O79_RS0103300, WP_000191371.1, O79_RS0110455, WP_000086722.1, O79_RS0103515, WP_000568407.1, WP_000513775.1

Subsystem: Fatty acid oxidation